Citric acid cycle in Klebsiella pneumoniae UHKPC32
Subsystem of AGORA2 Klebsiella pneumoniae UHKPC32, a genome-scale metabolic model of Klebsiella pneumoniae UHKPC32, version 2.01. It holds 26 reactions and 43 genes.
Reactions are grouped by the subsystem they have in other AGORA2 strains.

1. aconitase (half-reaction A, Citrate hydro-lyase), EC 4.2.1.3
   Citrate <=> cis-Aconitate + H2O  (cytoplasm)
   Genes: HK48_RS26340 or (unknown gene and HK48_RS24815)

2. aconitase (half-reaction B, Isocitrate hydro-lyase), EC 4.2.1.3
   cis-Aconitate + H2O <=> Isocitrate  (cytoplasm)
   Genes: HK48_RS26340 or (HK48_RS24815 and unknown gene)

3. isocitrate dehydrogenase NAD irreversible
   Isocitrate + NAD+ => 2-Oxoglutarate + CO2 + NADH  (cytoplasm)

4. 2-oxoglutarate dehydrogenase, EC 1.2.4.2
   2-Oxoglutarate + H+ + Thiamine diphosphate => 3-Carboxy-1-hydroxypropyl-ThPP + CO2  (cytoplasm)
   Genes: 1284822.3.1516_11.peg or 1284822.3.1517_12.peg

5. 3-Carboxy-1-hydroxypropyl-ThPP:lipoamide, EC 1.2.4.2
   3-Carboxy-1-hydroxypropyl-ThPP + lipoamide <=> S-Succinyldihydrolipoamide + Thiamine diphosphate  (cytoplasm)
   Genes: 1284822.3.1516_11.peg or 1284822.3.1517_12.peg

6. Isocitrate Dehydrogenase (NADP), EC 1.1.1.42
   Isocitrate + NADP+ => 2-Oxoglutarate + CO2 + NADPH  (cytoplasm)
   Genes: 1284822.3.1369_7.peg

7. Isocitrate lyase, EC 4.1.3.1
   Isocitrate => glyoxylate + Succinate  (cytoplasm)
   Genes: 1284822.3.710_41.peg

8. succinate dehydrogenase
   FAD + Succinate => FADH2 + Fumarate  (cytoplasm)

9. fumarate reductase, EC 1.3.99.1
   Fumarate + Menaquinol 8 => Menaquinone 8 + Succinate  (cytoplasm)
   Genes: 1284822.3.1514_22.peg or 1284822.3.845_22.peg or 1284822.3.846_23.peg or 1284822.3.847_24.peg or 1284822.3.848_26.peg

10. Malate dehydrogenase (menaquinone 8 as acceptor), EC 1.1.5.4
   L-malate + Menaquinone 8 => Menaquinol 8 + Oxaloacetate  (cytoplasm)
   Genes: 1284822.3.4100_40.peg or 1284822.3.5304_40.peg

11. Malate Dehydrogenase, EC 1.1.1.299, 1.1.1.37
   L-malate + NAD+ <=> H+ + NADH + Oxaloacetate  (cytoplasm)
   Genes: 1284822.3.1651_38.peg

12. ITP oxaloacetate carboxy lyase adding ITP phosphoenolpyruvate forming, irreversible
   ITP(3-) + Oxaloacetate => CO2 + IDP(3-) + Phosphoenolpyruvate  (cytoplasm)
   Genes: HK48_RS14785 or WP_002922591.1

13. Oxaloacetate synthase, reversible, EC 2.3.3.1, 2.3.3.3, 4.1.3.7
   Citrate + CoA + H+ <=> Acetyl-CoA + H2O + Oxaloacetate  (cytoplasm)
   Genes: 1284822.3.1510.peg or 1284822.3.4617.peg

14. phosphoenolpyruvate carboxykinase, EC 4.1.1.49
   ATP + Oxaloacetate => ADP + CO2 + Phosphoenolpyruvate  (cytoplasm)
   Genes: HK48_RS02545 or HK48_RS21135

15. succinate dehydrogenase (irreversible) (menaquinone8)
   Menaquinone 8 + Succinate => Fumarate + Menaquinol 8  (cytoplasm)
   Genes: 1284822.3.1511_29.peg or 1284822.3.1512_33.peg

16. fumarate reductase, EC 1.3.99.1
   2-Demethylmenaquinol 8 + Fumarate => 2-Demethylmenaquinone 8 + Succinate  (cytoplasm)
   Genes: 1284822.3.1514_22.peg or 1284822.3.845_22.peg or 1284822.3.846_23.peg or 1284822.3.847_24.peg or 1284822.3.848_26.peg

17. succinate dehydrogenase (irreversible), EC 1.3.5.2
   Ubiquinone-8 + Succinate => Fumarate + Ubiquinol-8  (cytoplasm)
   Genes: 1284822.3.1511_29.peg or 1284822.3.1512_33.peg

18. fumarate reductase, EC 1.3.99.1
   Fumarate + Ubiquinol-8 => Ubiquinone-8 + Succinate  (cytoplasm)

19. succinyl-CoA synthetase (ADP-forming), EC 6.2.1.5
   ATP + CoA + Succinate <=> ADP + phosphate + Succinyl-CoA  (cytoplasm)
   Genes: 1284822.3.1518_21.peg or 1284822.3.1519_20.peg

20. succinyl-CoA:enzyme N6-(dihydrolipoyl)lysine S-succinyltransferase, irreversible
   dihydrolipoamide + Succinyl-CoA => S-Succinyldihydrolipoamide + CoA  (cytoplasm)
   Genes: 1284822.3.1516_11.peg or 1284822.3.1517_12.peg

21. Fumarase, EC 4.2.1.2
   Fumarate + H2O <=> L-malate  (cytoplasm)
   Genes: 1284822.3.4091_35.peg or 1284822.3.4419_36.peg or 1284822.3.4420_34.peg

22. (S)-Malate:FAD oxidoreductase, irreversible
   FAD + L-malate => FADH2 + Oxaloacetate  (cytoplasm)
   Genes: HK48_RS06865 or HK48_RS00990 or WP_002912994.1 or WP_004152242.1

23. Malate dehydrogenase (ubiquinone 8 as acceptor), EC 1.1.5.4
   L-malate + Ubiquinone-8 => Oxaloacetate + Ubiquinol-8  (cytoplasm)
   Genes: 1284822.3.4100_40.peg or 1284822.3.5304_40.peg

24. malic enzyme (NAD), EC 1.1.1.38
   L-malate + NAD+ => CO2 + NADH + Pyruvate  (cytoplasm)
   Genes: WP_002906125.1 or HK48_RS17425

25. Citrate Lyase, EC 4.1.3.6
   Citrate => Acetate + Oxaloacetate  (cytoplasm)
   Genes: HK48_RS25865 or HK48_RS25870 or HK48_RS25860

26. succinate dehyrdogenase, EC 1.3.99.1
   FADH2 + Ubiquinone-8 <=> FAD + Ubiquinol-8  (cytoplasm)
   Genes: ((HK48_RS19440 or HK48_RS22650) and (WP_002894951.1 or HK48_RS19445 or HK48_RS22655)) or HK48_RS0127390 or HK48_RS19450

Genes: 1284822.3.1516_11.peg, 1284822.3.1517_12.peg, HK48_RS26340, HK48_RS24815, HK48_RS25865, HK48_RS25870, HK48_RS25860, 1284822.3.1514_22.peg, 1284822.3.845_22.peg, 1284822.3.846_23.peg, 1284822.3.847_24.peg, 1284822.3.848_26.peg, 1284822.3.4091_35.peg, 1284822.3.4419_36.peg, 1284822.3.4420_34.peg, 1284822.3.1369_7.peg, 1284822.3.710_41.peg, HK48_RS06865, HK48_RS00990, WP_002912994.1, WP_004152242.1, 1284822.3.1651_38.peg, 1284822.3.4100_40.peg, 1284822.3.5304_40.peg, WP_002906125.1, HK48_RS17425, HK48_RS14785, WP_002922591.1, 1284822.3.1510.peg, 1284822.3.4617.peg, HK48_RS02545, HK48_RS21135, HK48_RS19440, HK48_RS22650, WP_002894951.1, HK48_RS19445, HK48_RS22655, HK48_RS0127390, HK48_RS19450, 1284822.3.1511_29.peg, 1284822.3.1512_33.peg, 1284822.3.1518_21.peg, 1284822.3.1519_20.peg